Glycerophospholipid metabolism in Thermotoga maritima MSB8
Subsystem of KBase model GCF_000008545.1, a genome-scale metabolic model of Thermotoga maritima MSB8. It holds 84 reactions and 9 genes.
The model file names no subsystems; reactions are grouped by the subsystem or pathway that their identifiers have in BiGG, VMH, KEGG or MetaCyc, so a group may be only a fragment of its pathway.

1. Lysophospholipase L1 (2-acylglycerophosphoethanolamine, n-C16:1) (periplasm) (rxn08807_c0), EC 3.1.1.5
   H2O + 1-Acyl-sn-glycero-3-phosphoethanolamine hexadec-9-enoyl ⇌ H+ + Glycerophosphoethanolamine + hexadecenoate  (cytosol)
   Genes: TM1350

2. Lysophospholipase L2 (2-acylglycerophosphoethanolamine, n-C12:0) (rxn08838_c0), EC 3.1.1.5
   H2O + 2-Acyl-sn-glycero-3-phosphoethanolamine dodecanoyl ⇌ H+ + Glycerophosphoethanolamine + ddca  (cytosol)
   Genes: TM1350

3. Lysophospholipase L1 (2-acylglycerophosphoethanolamine, n-C18:1) (periplasm) (rxn08809_c0), EC 3.1.1.5
   H2O + L-2-Lysophosphatidylethanolamine ⇌ H+ + Glycerophosphoethanolamine + octadecenoate  (cytosol)
   Genes: TM1350

4. Lysophospholipase L2 (2-acylglycerophosphoethanolamine, n-C16:0) (rxn08841_c0), EC 3.1.1.5
   H2O + 2-Acyl-sn-glycero-3-phosphoethanolamine (n-C16:0) ⇌ H+ + Palmitate + Glycerophosphoethanolamine  (cytosol)
   Genes: TM1350

5. Lysophospholipase L1 (2-acylglycerophosphotidate, n-C16:0) (periplasm) (rxn08799_c0), EC 3.1.1.5
   H2O + 1-hexadecanoyl-sn-glycerol 3-phosphate ⇌ 2 H+ + Glycerol-3-phosphate + Palmitate  (cytosol)
   Genes: TM1350

6. Lysophospholipase L2 (2-acylglycerophosphotidate, n-C12:0) (rxn08817_c0), EC 3.1.1.5
   H2O + 2-dodecanoyl-sn-glycerol 3-phosphate ⇌ 2 H+ + Glycerol-3-phosphate + ddca  (cytosol)
   Genes: TM1350

7. Lysophospholipase L1 (2-acylglycerophosphotidate, n-C12:0) (periplasm) (rxn08796_c0), EC 3.1.1.5
   H2O + 1-dodecanoyl-sn-glycerol 3-phosphate ⇌ H+ + Glycerol-3-phosphate + ddca  (cytosol)
   Genes: TM1350

8. Lysophospholipase L2 (2-acylglycerophosphotidate, n-C18:1) (rxn08823_c0), EC 3.1.1.5
   H2O + 2-octadec-11-enoyl-sn-glycerol 3-phosphate ⇌ 2 H+ + Glycerol-3-phosphate + octadecenoate  (cytosol)
   Genes: TM1350

9. Glycerophosphodiester phosphodiesterase (Glycerophosphoglycerol) (rxn08669_c0), EC 3.1.4.46
   H2O + Glycerophosphoglycerol ⇌ H+ + Glycerol-3-phosphate + Glycerol  (cytosol)
   Genes: TM1621

10. Lysophospholipase L1 (2-acylglycerophosphotidate, n-C18:1) (periplasm) (rxn08802_c0), EC 3.1.1.5
   H2O + 1-octadec-11-enoyl-sn-glycerol 3-phosphate ⇌ 2 H+ + Glycerol-3-phosphate + octadecenoate  (cytosol)
   Genes: TM1350

11. sn-Glycerol-3-phosphate:NADP+ 2-oxidoreductase (rxn00612_c0), EC 1.1.1.94
   NADP + Glycerol-3-phosphate ⇌ NADPH + H+ + Glycerone-phosphate  (cytosol)
   Genes: TM0378

12. sn-Glycerol-3-phosphate:NAD+ 2-oxidoreductase (rxn00611_c0), EC 1.1.1.8, 1.1.1.94
   NAD + Glycerol-3-phosphate ⇌ NADH + H+ + Glycerone-phosphate  (cytosol)
   Genes: TM0378

13. glycerol-3-phosphate acyltransferase (C18:0) (rxn08551_c0), EC 2.3.1.15
   H+ + Glycerol-3-phosphate + Octadecanoyl-ACP → ACP + 1-octadecanoyl-sn-glycerol 3-phosphate  (cytosol)
   Genes: TM1447 and TM0149

14. Lysophospholipase L1 (2-acylglycerophosphotidate, n-C18:0) (periplasm) (rxn08801_c0), EC 3.1.1.5
   H2O + 1-octadecanoyl-sn-glycerol 3-phosphate ⇌ H+ + Glycerol-3-phosphate + ocdca  (cytosol)
   Genes: TM1350

15. Phosphatidylglycerol synthase (n-C16:0) (rxn09111_c0), EC 2.7.8.5
   Glycerol-3-phosphate + CDP-1,2-dihexadecanoylglycerol ⇌ CMP + Phosphatidylglycerophosphate dihexadecanoyl  (cytosol)
   Genes: TM1861

16. Phosphatidylglycerol synthase (n-C18:1) (rxn09114_c0), EC 2.7.8.5
   Glycerol-3-phosphate + CDP-1,2-dioctadec-11-enoylglycerol ⇌ CMP + Phosphatidylglycerophosphate dioctadec-11-enoyl  (cytosol)
   Genes: TM1861

17. Lysophospholipase L2 (2-acylglycerophosphotidate, n-C18:0) (rxn08822_c0), EC 3.1.1.5
   H2O + 2-octadecanoyl-sn-glycerol 3-phosphate ⇌ 2 H+ + Glycerol-3-phosphate + ocdca  (cytosol)
   Genes: TM1350

18. Lysophospholipase L2 (2-acylglycerophosphotidate, n-C16:1) (rxn08821_c0), EC 3.1.1.5
   H2O + 2-hexadec-9-enoyl-sn-glycerol 3-phosphate ⇌ 2 H+ + Glycerol-3-phosphate + hexadecenoate  (cytosol)
   Genes: TM1350

19. glycerol-3-phosphate acyltransferase (C12:0) (rxn08546_c0), EC 2.3.1.15
   Glycerol-3-phosphate + Dodecanoyl-ACP → ACP + 1-dodecanoyl-sn-glycerol 3-phosphate  (cytosol)
   Genes: TM1447 and TM0149

20. 1-tetradecanoyl-sn-glycerol 3-phosphate O-acyltransferase (n-C12:0) (rxn08083_c0), EC 2.3.1.51
   H+ + Dodecanoyl-ACP + 1-dodecanoyl-sn-glycerol 3-phosphate → ACP + 1,2-didodecanoyl-sn-glycerol 3-phosphate  (cytosol)
   Genes: TM1693

21. CDP-diacylglycerol synthetase (n-C12:0) (rxn08306_c0), EC 2.7.7.41
   CTP + 1,2-didodecanoyl-sn-glycerol 3-phosphate ⇌ PPi + H+ + CDP-1,2-didodecanoylglycerol  (cytosol)
   Genes: TM1397

22. Phosphatidylglycerol synthase (n-C12:0) (rxn09108_c0), EC 2.7.8.5
   Glycerol-3-phosphate + CDP-1,2-didodecanoylglycerol ⇌ CMP + Phosphatidylglycerophosphate didodecanoyl  (cytosol)
   Genes: TM1861

23. diacylglycerol kinase (n-C12:0) (rxn08294_c0), EC 2.7.1.107
   ATP + 1,2-Diacyl-sn-glycerol didodecanoyl ⇌ ADP + 1,2-didodecanoyl-sn-glycerol 3-phosphate  (cytosol)
   Genes: TM0407

24. Phosphatidylglycerol synthase (n-C18:0) (rxn09113_c0), EC 2.7.8.5
   Glycerol-3-phosphate + CDP-1,2-dioctadecanoylglycerol ⇌ CMP + Phosphatidylglycerophosphate dioctadecanoyl  (cytosol)
   Genes: TM1861

25. Lysophospholipase L2 (2-acylglycerophosphotidate, n-C16:0) (rxn08820_c0), EC 3.1.1.5
   H2O + 2-hexadecanoyl-sn-glycerol 3-phosphate ⇌ 2 H+ + Glycerol-3-phosphate + Palmitate  (cytosol)
   Genes: TM1350

26. glycerol-3-phosphate acyltransferase (C14:0) (rxn08547_c0), EC 2.3.1.15
   Glycerol-3-phosphate + Myristoyl-ACP → ACP + 1-tetradecanoyl-sn-glycerol 3-phosphate  (cytosol)
   Genes: TM1447 and TM0149

27. 1-tetradecanoyl-sn-glycerol 3-phosphate O-acyltransferase (n-C14:0) (rxn08084_c0), EC 2.3.1.51
   H+ + Myristoyl-ACP + 1-tetradecanoyl-sn-glycerol 3-phosphate → ACP + 1,2-ditetradecanoyl-sn-glycerol 3-phosphate  (cytosol)
   Genes: TM1693

28. CDP-diacylglycerol synthetase (n-C14:0) (rxn08307_c0), EC 2.7.7.41
   CTP + 1,2-ditetradecanoyl-sn-glycerol 3-phosphate ⇌ PPi + H+ + CDP-1,2-ditetradecanoylglycerol  (cytosol)
   Genes: TM1397

29. Phosphatidylglycerol synthase (n-C14:0) (rxn09109_c0), EC 2.7.8.5
   Glycerol-3-phosphate + CDP-1,2-ditetradecanoylglycerol ⇌ CMP + Phosphatidylglycerophosphate ditetradecanoyl  (cytosol)
   Genes: TM1861

30. diacylglycerol kinase (n-C14:0) (rxn08295_c0), EC 2.7.1.107
   ATP + 1,2-Diacyl-sn-glycerol ditetradecanoyl ⇌ ADP + 1,2-ditetradecanoyl-sn-glycerol 3-phosphate  (cytosol)
   Genes: TM0407

31. Lysophospholipase L1 (2-acylglycerophosphotidate, n-C14:0) (periplasm) (rxn08797_c0), EC 3.1.1.5
   H2O + 1-tetradecanoyl-sn-glycerol 3-phosphate ⇌ H+ + Glycerol-3-phosphate + Myristic acid  (cytosol)
   Genes: TM1350

32. glycerol-3-phosphate acyltransferase (C18:1) (rxn08552_c0), EC 2.3.1.15
   2 H+ + Glycerol-3-phosphate + Octadecenoyl-ACP → ACP + 1-octadec-11-enoyl-sn-glycerol 3-phosphate  (cytosol)
   Genes: TM1447 and TM0149

33. 1-octadec-7-enoyl-sn-glycerol 3-phosphate O-acyltransferase (n-C18:1) (rxn08089_c0), EC 2.3.1.51
   H+ + Octadecenoyl-ACP + 1-octadec-11-enoyl-sn-glycerol 3-phosphate → ACP + 1,2-dioctadec-11-enoyl-sn-glycerol 3-phosphate  (cytosol)
   Genes: TM1693

34. diacylglycerol kinase (n-C18:1) (rxn08300_c0), EC 2.7.1.107
   ATP + 1,2-Diacyl-sn-glycerol dioctadec-11-enoyl ⇌ ADP + 1,2-dioctadec-11-enoyl-sn-glycerol 3-phosphate  (cytosol)
   Genes: TM0407

35. CDP-diacylglycerol synthetase (n-C18:1) (rxn08312_c0), EC 2.7.7.41
   CTP + 1,2-dioctadec-11-enoyl-sn-glycerol 3-phosphate ⇌ PPi + H+ + CDP-1,2-dioctadec-11-enoylglycerol  (cytosol)
   Genes: TM1397

36. Phosphatidylglycerol synthase (n-C14:1) (rxn09110_c0), EC 2.7.8.5
   Glycerol-3-phosphate + CDP-1,2-ditetradec-7-enoylglycerol ⇌ CMP + Phosphatidylglycerophosphate ditetradec-7-enoyl  (cytosol)
   Genes: TM1861

37. sn-Glycero-3-phosphoethanolamine glycerophosphohydrolase (rxn01073_c0), EC 3.1.4.2, 3.1.4.46
   H2O + Glycerophosphoethanolamine ⇌ H+ + Glycerol-3-phosphate + Aminoethanol  (cytosol)
   Genes: TM1621

38. Lysophospholipase L2 (2-acylglycerophosphotidate, n-C14:0) (rxn08818_c0), EC 3.1.1.5
   H2O + 2-tetradecanoyl-sn-glycerol 3-phosphate ⇌ 2 H+ + Glycerol-3-phosphate + Myristic acid  (cytosol)
   Genes: TM1350

39. glycerol-3-phosphate acyltransferase (C14:1) (rxn08548_c0), EC 2.3.1.15
   2 H+ + Glycerol-3-phosphate + Tetradecenoyl-ACP → ACP + 1-tetradec-7-enoyl-sn-glycerol 3-phosphate  (cytosol)
   Genes: TM1447 and TM0149

40. Lysophospholipase L1 (2-acylglycerophosphotidate, n-C14:1) (periplasm) (rxn08798_c0), EC 3.1.1.5
   H2O + 1-tetradec-7-enoyl-sn-glycerol 3-phosphate → 2 H+ + Glycerol-3-phosphate + tetradecenoate  (cytosol)
   Genes: TM1350

41. glycerol-3-phosphate acyltransferase (C16:1) (rxn08550_c0), EC 2.3.1.15
   2 H+ + Glycerol-3-phosphate + Hexadecenoyl-ACP → ACP + 1-hexadec-9-enoyl-sn-glycerol 3-phosphate  (cytosol)
   Genes: TM1447 and TM0149

42. 1-hexadec-7-enoyl-sn-glycerol 3-phosphate O-acyltransferase (n-C16:1) (rxn08087_c0), EC 2.3.1.51
   H+ + Hexadecenoyl-ACP + 1-hexadec-9-enoyl-sn-glycerol 3-phosphate → ACP + 1,2-dihexadec-9-enoyl-sn-glycerol 3-phosphate  (cytosol)
   Genes: TM1693

43. CDP-diacylglycerol synthetase (n-C16:1) (rxn08310_c0), EC 2.7.7.41
   CTP + 1,2-dihexadec-9-enoyl-sn-glycerol 3-phosphate ⇌ PPi + H+ + CDP-1,2-dihexadec-9-enoylglycerol  (cytosol)
   Genes: TM1397

44. Phosphatidylglycerol synthase (n-C16:1) (rxn09112_c0), EC 2.7.8.5
   Glycerol-3-phosphate + CDP-1,2-dihexadec-9-enoylglycerol ⇌ CMP + Phosphatidylglycerophosphate dihexadec-9-enoyl  (cytosol)
   Genes: TM1861

45. diacylglycerol kinase (n-C16:1) (rxn08298_c0), EC 2.7.1.107
   ATP + 1,2-Diacyl-sn-glycerol dihexadec-9-enoyl ⇌ ADP + 1,2-dihexadec-9-enoyl-sn-glycerol 3-phosphate  (cytosol)
   Genes: TM0407

46. Lysophospholipase L1 (2-acylglycerophosphotidate, n-C16:1) (periplasm) (rxn08800_c0), EC 3.1.1.5
   H2O + 1-hexadec-9-enoyl-sn-glycerol 3-phosphate ⇌ 2 H+ + Glycerol-3-phosphate + hexadecenoate  (cytosol)
   Genes: TM1350

47. glycerol-3-phosphate acyltransferase (C16:0) (rxn08549_c0), EC 2.3.1.15
   2 H+ + Glycerol-3-phosphate + Palmitoyl-ACP → ACP + 1-hexadecanoyl-sn-glycerol 3-phosphate  (cytosol)
   Genes: TM1447 and TM0149

48. 1-hexadecanoyl-sn-glycerol 3-phosphate O-acyltransferase (n-C16:0) (rxn08086_c0), EC 2.3.1.51
   H+ + Palmitoyl-ACP + 1-hexadecanoyl-sn-glycerol 3-phosphate → ACP + 1,2-dihexadecanoyl-sn-glycerol 3-phosphate  (cytosol)
   Genes: TM1693

49. diacylglycerol kinase (n-C16:0) (rxn08297_c0), EC 2.7.1.107
   ATP + 1,2-Diacyl-sn-glycerol dihexadecanoyl ⇌ ADP + 1,2-dihexadecanoyl-sn-glycerol 3-phosphate  (cytosol)
   Genes: TM0407

50. CDP-diacylglycerol synthetase (n-C16:0) (rxn08309_c0), EC 2.7.7.41
   CTP + 1,2-dihexadecanoyl-sn-glycerol 3-phosphate ⇌ PPi + H+ + CDP-1,2-dihexadecanoylglycerol  (cytosol)
   Genes: TM1397

51. Lysophospholipase L1 (2-acylglycerophosphoglycerol, n-C16:1) (periplasm) (rxn08814_c0), EC 3.1.1.5
   H2O + 1-Acyl-sn-glycero-3-phosphoglycerol hexadec-9-enoyl ⇌ H+ + Glycerophosphoglycerol + hexadecenoate  (cytosol)
   Genes: TM1350

52. Lysophospholipase L2 (2-acylglycerophosphoglycerol, n-C12:0) (rxn08845_c0), EC 3.1.1.5
   H2O + 2-Acyl-sn-glycero-3-phosphoglycerol dodecanoyl ⇌ H+ + ddca + Glycerophosphoglycerol  (cytosol)
   Genes: TM1350

53. Lysophospholipase L1 (2-acylglycerophosphoethanolamine, n-C12:0) (periplasm) (rxn08803_c0), EC 3.1.1.5
   H2O + 1-Acyl-sn-glycero-3-phosphoethanolamine dodecanoyl ⇌ H+ + Glycerophosphoethanolamine + ddca  (cytosol)
   Genes: TM1350

54. Lysophospholipase L2 (2-acylglycerophosphoethanolamine, n-C18:1) (rxn08844_c0), EC 3.1.1.5
   H2O + 2-Acyl-sn-glycero-3-phosphoethanolamine octadec-11-enoyl ⇌ H+ + Glycerophosphoethanolamine + octadecenoate  (cytosol)
   Genes: TM1350

55. Lysophospholipase L2 (2-acylglycerophosphoethanolamine, n-C14:0) (rxn08839_c0), EC 3.1.1.5
   H2O + 2-Acyl-sn-glycero-3-phosphoethanolamine tetradecanoyl ⇌ H+ + Glycerophosphoethanolamine + Myristic acid  (cytosol)
   Genes: TM1350

56. Lysophospholipase L2 (2-acylglycerophosphoethanolamine, n-C18:0) (rxn08843_c0), EC 3.1.1.5
   H2O + 2-Acyl-sn-glycero-3-phosphoethanolamine (n-C18:0) ⇌ H+ + Glycerophosphoethanolamine + ocdca  (cytosol)
   Genes: TM1350

57. Lysophospholipase L1 (2-acylglycerophosphoethanolamine, n-C14:0) (periplasm) (rxn08804_c0), EC 3.1.1.5
   H2O + 1-Acyl-sn-glycero-3-phosphoethanolamine tetradecanoyl ⇌ H+ + Glycerophosphoethanolamine + Myristic acid  (cytosol)
   Genes: TM1350

58. Lysophospholipase L1 (2-acylglycerophosphoethanolamine, n-C16:0) (periplasm) (rxn08806_c0), EC 3.1.1.5
   H2O + 1-Acyl-sn-glycero-3-phosphoethanolamine hexadecanoyl ⇌ H+ + Palmitate + Glycerophosphoethanolamine  (cytosol)
   Genes: TM1350

59. Lysophospholipase L1 (2-acylglycerophosphoglycerol, n-C16:0) (periplasm) (rxn08813_c0), EC 3.1.1.5
   H2O + 1-Acyl-sn-glycero-3-phosphoglycerol hexadecanoyl ⇌ H+ + Palmitate + Glycerophosphoglycerol  (cytosol)
   Genes: TM1350

60. Lysophospholipase L2 (2-acylglycerophosphoglycerol, n-C16:0) (rxn08848_c0), EC 3.1.1.5
   H2O + 2-Acyl-sn-glycero-3-phosphoglycerol hexadecanoyl ⇌ H+ + Palmitate + Glycerophosphoglycerol  (cytosol)
   Genes: TM1350

61. Lysophospholipase L1 (2-acylglycerophosphoglycerol, n-C18:0) (periplasm) (rxn08815_c0), EC 3.1.1.5
   H2O + 1-Acyl-sn-glycero-3-phosphoglycerol octadecanoyl ⇌ H+ + ocdca + Glycerophosphoglycerol  (cytosol)
   Genes: TM1350

62. Lysophospholipase L2 (2-acylglycerophosphoglycerol, n-C18:0) (rxn08850_c0), EC 3.1.1.5
   H2O + 2-Acyl-sn-glycero-3-phosphoglycerol octadecanoyl ⇌ H+ + ocdca + Glycerophosphoglycerol  (cytosol)
   Genes: TM1350

63. Phospholipase A2 (phosphatidylglycerol, n-C18:0) (periplasm) (rxn09163_c0), EC 3.1.1.4
   H+ + ocdca + 1-Acyl-sn-glycero-3-phosphoglycerol octadecanoyl → H2O + Phosphatidylglycerol dioctadecanoyl  (cytosol)

64. Phospholipase A2 (phosphatidylethanolamine, n-C18:0) (periplasm) (rxn09156_c0), EC 3.1.1.4
   3 H+ + ocdca + L-2-Lysophosphatidylethanolamine → H2O + phosphatidylethanolamine dioctadecanoyl  (cytosol)

65. Lysophospholipase L1 (2-acylglycerophosphoglycerol, n-C14:1) (periplasm) (rxn08812_c0), EC 3.1.1.5
   H2O + 1-Acyl-sn-glycero-3-phosphoglycerol tetradec-7-enoyl ⇌ H+ + Glycerophosphoglycerol + tetradecenoate  (cytosol)
   Genes: TM1350

66. Lysophospholipase L2 (2-acylglycerophosphoglycerol, n-C14:0) (rxn08846_c0), EC 3.1.1.5
   H2O + 2-Acyl-sn-glycero-3-phosphoglycerol tetradecanoyl ⇌ H+ + Glycerophosphoglycerol + Myristic acid  (cytosol)
   Genes: TM1350

67. Lysophospholipase L2 (2-acylglycerophosphoglycerol, n-C18:1) (rxn08851_c0), EC 3.1.1.5
   H2O + 2-Acyl-sn-glycero-3-phosphoglycerol octadec-11-enoyl ⇌ H+ + Glycerophosphoglycerol + octadecenoate  (cytosol)
   Genes: TM1350

68. Lysophospholipase L1 (2-acylglycerophosphoglycerol, n-C12:0) (periplasm) (rxn08810_c0), EC 3.1.1.5
   H2O + 1-Acyl-sn-glycero-3-phosphoglycerol dodecanoyl ⇌ H+ + ddca + Glycerophosphoglycerol  (cytosol)
   Genes: TM1350

69. Lysophospholipase L1 (2-acylglycerophosphoglycerol, n-C14:0) (periplasm) (rxn08811_c0), EC 3.1.1.5
   H2O + 1-Acyl-sn-glycero-3-phosphoglycerol tetradecanoyl ⇌ H+ + Glycerophosphoglycerol + Myristic acid  (cytosol)
   Genes: TM1350

70. Lysophospholipase L1 (2-acylglycerophosphoglycerol, n-C18:1) (periplasm) (rxn08816_c0), EC 3.1.1.5
   H2O + 1-Acyl-sn-glycero-3-phosphoglycerol octadec-11-enoyl ⇌ H+ + Glycerophosphoglycerol + octadecenoate  (cytosol)
   Genes: TM1350

71. Lysophospholipase L2 (2-acylglycerophosphoglycerol, n-C16:1) (rxn08849_c0), EC 3.1.1.5
   H2O + 2-Acyl-sn-glycero-3-phosphoglycerol hexadec-9-enoyl ⇌ H+ + Glycerophosphoglycerol + hexadecenoate  (cytosol)
   Genes: TM1350

72. Lysophospholipase L2 (2-acylglycerophosphoethanolamine, n-C16:1) (rxn08842_c0), EC 3.1.1.5
   H2O + 2-Acyl-sn-glycero-3-phosphoethanolamine hexadec-9-enoyl ⇌ H+ + Glycerophosphoethanolamine + hexadecenoate  (cytosol)
   Genes: TM1350

73. Lysophospholipase L1 (2-acylglycerophosphoethanolamine, n-C14:1) (periplasm) (rxn08805_c0), EC 3.1.1.5
   H2O + 1-Acyl-sn-glycero-3-phosphoethanolamine tetradec-7-enoyl ⇌ H+ + Glycerophosphoethanolamine + tetradecenoate  (cytosol)
   Genes: TM1350

74. 1-tetradec-7-enoyl-sn-glycerol 3-phosphate O-acyltransferase (n-C14:1) (rxn08085_c0), EC 2.3.1.51
   H+ + Tetradecenoyl-ACP + 1-tetradec-7-enoyl-sn-glycerol 3-phosphate → ACP + 1,2-ditetradec-7-enoyl-sn-glycerol 3-phosphate  (cytosol)
   Genes: TM1693

75. diacylglycerol kinase (n-C14:1) (rxn08296_c0), EC 2.7.1.107
   ATP + 1,2-Diacyl-sn-glycerol ditetradec-7-enoyl ⇌ ADP + 1,2-ditetradec-7-enoyl-sn-glycerol 3-phosphate  (cytosol)
   Genes: TM0407

76. CDP-diacylglycerol synthetase (n-C14:1) (rxn08308_c0), EC 2.7.7.41
   CTP + 1,2-ditetradec-7-enoyl-sn-glycerol 3-phosphate ⇌ PPi + H+ + CDP-1,2-ditetradec-7-enoylglycerol  (cytosol)
   Genes: TM1397

77. 1-octadecanoyl-sn-glycerol 3-phosphate O-acyltransferase (n-C18:0) (rxn08088_c0), EC 2.3.1.51
   2 H+ + Octadecanoyl-ACP + 1-octadecanoyl-sn-glycerol 3-phosphate → ACP + 1,2-dioctadecanoyl-sn-glycerol 3-phosphate  (cytosol)
   Genes: TM1693

78. CDP-diacylglycerol synthetase (n-C18:0) (rxn08311_c0), EC 2.7.7.41
   CTP + 1,2-dioctadecanoyl-sn-glycerol 3-phosphate ⇌ PPi + H+ + CDP-1,2-dioctadecanoylglycerol  (cytosol)
   Genes: TM1397

79. diacylglycerol kinase (n-C18:0) (rxn08299_c0), EC 2.7.1.107
   ATP + 1,2-Diacyl-sn-glycerol dioctadecanoyl ⇌ ADP + 1,2-dioctadecanoyl-sn-glycerol 3-phosphate  (cytosol)
   Genes: TM0407

80. sn-Glycero-3-phosphocholine glycerophosphohydrolase (rxn00758_c0), EC 3.1.4.2, 3.1.4.46
   H2O + Glycerophosphocholine → H+ + Glycerol-3-phosphate + Choline  (cytosol)
   Genes: TM1621

81. Lysophospholipase L2 (2-acylglycerophosphoglycerol, n-C14:1) (rxn08847_c0), EC 3.1.1.5
   H2O + 2-Acyl-sn-glycero-3-phosphoglycerol tetradec-7-enoyl → H+ + Glycerophosphoglycerol + tetradecenoate  (cytosol)
   Genes: TM1350

82. Lysophospholipase L2 (2-acylglycerophosphoethanolamine, n-C14:1) (rxn08840_c0), EC 3.1.1.5
   H2O + 2-Acyl-sn-glycero-3-phosphoethanolamine tetradec-7-enoyl → H+ + Glycerophosphoethanolamine + tetradecenoate  (cytosol)
   Genes: TM1350

83. Lysophospholipase L1 (2-acylglycerophosphoethanolamine, n-C18:0) (periplasm) (rxn08808_c0), EC 3.1.1.5
   H2O + H+ + L-2-Lysophosphatidylethanolamine → Glycerophosphoethanolamine + ocdca  (cytosol)
   Genes: TM1350

84. Lysophospholipase L2 (2-acylglycerophosphotidate, n-C14:1) (rxn08819_c0), EC 3.1.1.5
   H2O + 2-tetradec-7-enoyl-sn-glycerol 3-phosphate → 2 H+ + Glycerol-3-phosphate + tetradecenoate  (cytosol)
   Genes: TM1350